AGORA2 Bacillus cereus BGSC 6E1: Fatty acid biosynthesis
Organism: Bacillus cereus BGSC 6E1
3 reactions and 2 genes.

- 3-Hydroxy-OPC4-CoA + Nicotinamide adenine dinucleotide ⇌ 3-Oxo-OPC4-CoA + proton + Nicotinamide adenine dinucleotide - reduced in the cytosol. 3-Hydroxy-OPC4-CoA :NAD+ Oxidoreductase, encoded by WP_000486385.1 or BCERE0004_RS24570.
- 3-Hydroxy-OPC6-CoA + Nicotinamide adenine dinucleotide ⇌ 3-Oxo-OPC6-CoA + proton + Nicotinamide adenine dinucleotide - reduced in the cytosol. 3-Hydroxy-OPC6-CoA:NAD+ Oxidoreductase, encoded by WP_000486385.1 or BCERE0004_RS24570.
- 3-Hydroxy-OPC8-CoA + Nicotinamide adenine dinucleotide ⇌ 3-Oxo-OPC8-CoA + proton + Nicotinamide adenine dinucleotide - reduced in the cytosol. 3-Hydroxy-OPC8-CoA:NAD+ Oxidoreductase, encoded by BCERE0004_RS24570 or WP_000486385.1.

Genes: WP_000486385.1, BCERE0004_RS24570